# Teichoic acid biosynthesis - Brucella ceti TE10759-12
KEGG pathway bcet00552
Organism: Brucella ceti TE10759-12 (Prokaryotes > Bacteria > Alphaproteobacteria > Brucella)
The steps and any description are KEGG's general ones. This genome's genes are matched to them by orthology.
Only part of this genome's gene assignments is listed here.
Class: Metabolism > Glycan biosynthesis and metabolism

Reactions
di-trans,poly-cis-Undecaprenyl diphosphate => di-trans,poly-cis-Undecaprenyl phosphate. di-trans,poly-cis-Undecaprenyl diphosphate + H2O <=> di-trans,poly-cis-Undecaprenyl phosphate + Orthophosphate (R05627, EC 3.6.1.27). Catalysed by undecaprenyl-diphosphatase: V910_200251.
UDP-N-acetyl-D-glucosamine + di-trans,poly-cis-Undecaprenyl phosphate => N-Acetyl-alpha-D-glucosaminyl-diphospho-ditrans,octacis-undecaprenol. UDP-N-acetyl-D-glucosamine + di-trans,poly-cis-Undecaprenyl phosphate <=> N-Acetyl-alpha-D-glucosaminyl-diphospho-ditrans,octacis-undecaprenol + UMP (R12859, EC 2.7.8.33). Catalysed by UDP-GlcNAc:undecaprenyl-phosphate/decaprenyl-phosphate GlcNAc-1-phosphate transferase: mraY (V910_200810).
